De Novo Triacylglycerol Biosynthesis TG(20:0/a-17:0/16:0) (SMP0159786)

Organism: Bos taurus
Category: Metabolite Pathway / Metabolic
Propagated by homology from SMP0033988

Description
A triglyceride (TG, triacylglycerol, TAG, or triacylglyceride) is an ester derived from glycerol and three fatty acids. Triglycerides are the main constituents of body fat in humans and other animals, as well as vegetable fat. They are also present in the blood to enable the bidirectional transference of adipose fat and blood glucose from the liver, and are a major component of human skin oils. (Wikipedia) De novo biosynthesis of triglycerides is also known as the phosphatidic acid pathway, and it is mainly associated with the liver and adipose tissue. All membrane-localized enzymes are coloured dark green in the image. First, dihydroxyacetone phosphate (or glycerone phosphate) from glycolysis is used by the cytosolic enzyme glycerol-3-phosphate dehydrogenase [NAD(+)] to synthesize sn-glycerol 3-phosphate. Second, the mitochondrial outer membrane enzyme glycerol-3-phosphate acyltransferase esterifies an acyl-group to the sn-1 position of sn-glycerol 3-phosphate to form 1-acyl-sn-glycerol 3-phosphate (lysophosphatidic acid or LPA). The next three steps are localized to the endoplasmic reticulum membrane. The enzyme 1-acyl-sn-glycerol-3-phosphate acyltransferase converts LPA into phosphatidic acid (1,2-diacyl-sn-glycerol 3-phosphate) by esterifying an acyl-group to the sn-2 position of the glycerol backbone. Next, magnesium-dependent phosphatidate phosphatase catalyzes the conversion of phosphatidic acid into diacylglycerol. Last, the enzyme diacylglycerol O-acyltransferase synthesizes triacylglycerol from diacylglycerol and a fatty acyl-CoA.

Reactions among these elements
1. Dihydroxyacetone phosphate + NADH => Glycerol 3-phosphate + NAD; catalysed by Glycerol-3-phosphate dehydrogenase [NAD(+)], cytoplasmic (GPD1)
2. Eicosanoyl-CoA + Glycerol 3-phosphate => Coenzyme A + LysoPA(20:0/0:0); catalysed by Glycerol-3-phosphate acyltransferase (GNPAT)
3. LysoPA(20:0/0:0) + Anteisoheptadecanoyl-CoA => Coenzyme A + PA(20:0/a-17:0); catalysed by 1-Acyl-sn-glycerol-3-phosphate acyltransferase (AGPAT1)
4. PA(20:0/a-17:0) + Water => DG(20:0/a-17:0/0:0) + Phosphate; catalysed by Phosphatidate phosphatase

Proteins
Glycerol-3-phosphate dehydrogenase [NAD(+)], cytoplasmic (GPD1, Q5EA88)

Metabolites
Anteisoheptadecanoyl-CoA; Coenzyme A; DG(20:0/a-17:0/0:0); Dihydroxyacetone phosphate; Eicosanoyl-CoA; Glycerol 3-phosphate; Hydrogen Ion; LysoPA(20:0/0:0); NAD; NADH; PA(20:0/a-17:0); Phosphate; TG(20:0/a-17:0/16:0); Water

References
PMID 16305752, PMID 16276094, PMID 11860120, PMID 19393038, PMID 11827942, PMID 12077321